One subsystem of blankName (saracardoso/Metabolic_Models), a genome-scale metabolic model of Homo sapiens: 4034 reactions and 586 genes (part 15 of 21).

- 3alpha,12alpha-dihydroxy-5beta-cholanate [cytosol] + ATP [cytosol] + H2O [cytosol] → ADP [cytosol] + H+ [cytosol] + Pi [cytosol] + 3alpha,12alpha-dihydroxy-5beta-cholanate [extracellular]. Transport of Deoxycholate, encoded by ABCB11 or ABCC3 or ABCC11. Closed in the default model.
- 13(S)-HPODE [cytosol] + ATP [cytosol] + H2O [cytosol] → ADP [cytosol] + H+ [cytosol] + Pi [cytosol] + 13(S)-HPODE [extracellular]. Transport of 13(S)-HPODE, Active, no gene assigned. PMID 9831619, 5555776, 23104810. Closed in the default model.
- 13(S)-HPODE [cytosol] ⇌ 13(S)-HPODE [extracellular]. Transport of 13(S)-HPODE, Diffusion, no gene assigned.
- 5(S)-HETE [cytosol] + ATP [cytosol] + H2O [cytosol] → ADP [cytosol] + H+ [cytosol] + Pi [cytosol] + 5(S)-HETE [extracellular]. Transport of 5(S)-HETE, Active Transport, no gene assigned. PMID 9831619, 5555776, 23104810. Closed in the default model.
- 5(S)-HETE [cytosol] ⇌ 5(S)-HETE [extracellular]. Transport of 5(S)-HETE, Diffusion, no gene assigned.
- ATP [cytosol] + H2O [cytosol] + taurodeoxycholate [cytosol] → ADP [cytosol] + H+ [cytosol] + Pi [cytosol] + taurodeoxycholate [extracellular]. Transport of Taurodeoxycholate, encoded by ABCB11 or ABCC3 or ABCC11. Closed in the default model.
- prostaglandin A2 [mitochondria] → prostaglandin A2 [cytosol]. Transport of Prostaglandin A2, Intracellular, no gene assigned. Closed in the default model.
- prostaglandin J2 [cytosol] → prostaglandin J2 [extracellular]. Transport of Prostaglandin J2, Diffusion, no gene assigned. Closed in the default model.
- H+ [cytosol] + lipoxin A4 [cytosol] ⇌ H+ [extracellular] + lipoxin A4 [extracellular]. Transport of Lipoxin A4, Proton Symport, no gene assigned. PMID 7810593.
- H+ [cytosol] + lipoxin B4 [cytosol] → H+ [extracellular] + lipoxin B4 [extracellular]. Transport of Lipoxin B4, Proton Symport, no gene assigned. PMID 7810593. Closed in the default model.
- anandamide [cytosol] ⇌ anandamide [extracellular]. Transport of Anandamide, Diffusion, no gene assigned. PMID 15979096, 15930521.
- 5,6-EET [cytosol] + ATP [cytosol] + H2O [cytosol] → ADP [cytosol] + H+ [cytosol] + Pi [cytosol] + 5,6-EET [extracellular]. Transport of 5, 6-EET, Active Transport, no gene assigned. PMID 9831619, 5555776, 23104810. Closed in the default model.
- 5,6-EET [cytosol] ⇌ 5,6-EET [extracellular]. Transport of 5, 6-EET, Diffusion, no gene assigned.
- 8,9-EET [cytosol] ⇌ 8,9-EET [extracellular]. Transport of 8, 9-EET, Diffusion, no gene assigned.
- 8,9-EET [cytosol] + ATP [cytosol] + H2O [cytosol] → ADP [cytosol] + H+ [cytosol] + Pi [cytosol] + 8,9-EET [extracellular]. Transport of 8, 9-EET, Active Transport, no gene assigned. PMID 9831619, 5555776, 23104810. Closed in the default model.
- 9(10)-EpOME [cytosol] + ATP [cytosol] + H2O [cytosol] → ADP [cytosol] + H+ [cytosol] + Pi [cytosol] + 9(10)-EpOME [extracellular]. Transport of 9 (10)-Epome, Active Transport, no gene assigned. PMID 9831619, 5555776, 23104810. Closed in the default model.
- 9(10)-EpOME [cytosol] ⇌ 9(10)-EpOME [extracellular]. Transport of 9 (10)-Epome, Diffusion, no gene assigned.
- 12(13)-EpOME [cytosol] + ATP [cytosol] + H2O [cytosol] → ADP [cytosol] + H+ [cytosol] + Pi [cytosol] + 12(13)-EpOME [extracellular]. Transport of 12 (13)-Epome, FATP, no gene assigned. PMID 9831619, 5555776, 23104810. Closed in the default model.
- 12(13)-EpOME [cytosol] ⇌ 12(13)-EpOME [extracellular]. Transport of 12 (13)-Epome, Diffusion, no gene assigned.
- 6-oxo-prostaglandin F1alpha [endoplasmic reticulum] ⇌ 6-oxo-prostaglandin F1alpha [cytosol]. Transport of 6-Oxo-Prostaglandin F1Alpha, Intracellular, no gene assigned.
- ATP [cytosol] + H2O [cytosol] + 5beta-cholestane-3alpha,7alpha,12alpha,24s,25-pentol [cytosol] → ADP [cytosol] + H+ [cytosol] + Pi [cytosol] + 5beta-cholestane-3alpha,7alpha,12alpha,24s,25-pentol [extracellular]. Transport of 5Beta-Cholestane-3Alpha, 7Alpha, 12Alpha, 24S, 25-Pentol, Active Transport, encoded by ABCB11 or ABCC3 or ABCC11. Closed in the default model.
- ATP [cytosol] + H2O [cytosol] + 8-Dehydrocholesterol [cytosol] → ADP [cytosol] + H+ [cytosol] + Pi [cytosol] + 8-Dehydrocholesterol [extracellular]. Active Transport of 8-Dehydrocholesterol, no gene assigned. Closed in the default model.
- 8-Dehydrocholesterol [cytosol] → 8-Dehydrocholesterol [extracellular]. Transport of 8-Dehydrocholesterol, Diffusion, no gene assigned. Closed in the default model.
- N-acetyl-L-alanine [cytosol] → N-acetyl-L-alanine [extracellular]. Transport of Acetyl-Alanine, no gene assigned. Closed in the default model.
- N-acetyl-L-asparagine [cytosol] → N-acetyl-L-asparagine [extracellular]. Transport of N-Acetyl-L-Asparagine, no gene assigned. Closed in the default model.
- beta-hydroxy-beta-methylbutyrate [cytosol] ⇌ beta-hydroxy-beta-methylbutyrate [extracellular]. Transport for Beta-Hydroxy-Beta-Methylbutyrate, no gene assigned.
- 6-trans-LTB4 [cytosol] + ATP [cytosol] + H2O [cytosol] → ADP [cytosol] + H+ [cytosol] + Pi [cytosol] + 6-trans-LTB4 [extracellular]. Transport of 6-Trans-Leukotriene B4, Active Transport, no gene assigned. PMID 7966417.
- ATP [cytosol] + H2O [cytosol] + Cis,Cis-11,14-Eicosadienoic Acid [cytosol] → ADP [cytosol] + H+ [cytosol] + Pi [cytosol] + Cis,Cis-11,14-Eicosadienoic Acid [extracellular]. Transport of Cis, Cis-11, 14-Eicosadienoyl Coenzyme A, Active Transport, no gene assigned. PMID 24653705, 9831619, 5555776, 23104810. Closed in the default model.
- Cis,Cis-11,14-Eicosadienoic Acid [cytosol] ⇌ Cis,Cis-11,14-Eicosadienoic Acid [extracellular]. Transport of Cis, Cis-11, 14-Eicosadienoyl Coenzyme A, Diffusion, no gene assigned.
- androsterone sulfate [cytosol] ⇌ androsterone sulfate [extracellular]. Transport of Androsterone Sulfate, no gene assigned. PMID 20649839, 16317684.
- 5,12,20-TriHETE [cytosol] + ATP [cytosol] + H2O [cytosol] → ADP [cytosol] + H+ [cytosol] + Pi [cytosol] + 5,12,20-TriHETE [extracellular]. Transport of 5, 12, 20-Trihete, Active Transport, no gene assigned. PMID 7966417. Closed in the default model.
- ATP [cytosol] + H2O [cytosol] + leukotriene B5 [cytosol] → ADP [cytosol] + H+ [cytosol] + Pi [cytosol] + leukotriene B5 [extracellular]. Transport of Leukotriene B5, Active Transport, no gene assigned. PMID 7966417.
- cortisone [endoplasmic reticulum] → cortisone [cytosol]. Intracellular Transport of Cortisone, no gene assigned. PMID 20649839, 16317684. Closed in the default model.
- cortisone [cytosol] ⇌ cortisone [extracellular]. Extracellular Transport of Cortisone, no gene assigned. PMID 20649839, 16317684.
- ATP [cytosol] + H2O [cytosol] + Dodecanedioic Acid [cytosol] → ADP [cytosol] + H+ [cytosol] + Pi [cytosol] + Dodecanedioic Acid [extracellular]. Transport of Dodecanedioic Acid by FATP, no gene assigned. PMID 24653705, 9831619, 5555776, 23104810. Closed in the default model.
- Dodecanedioic Acid [cytosol] ⇌ Dodecanedioic Acid [extracellular]. Transport of Dodecanedioic Acid by Diffusion, no gene assigned.
- N-formimino-L-glutamate [cytosol] → N-formimino-L-glutamate [extracellular]. Transport of N-Formimidoyl-L-Glutamate, no gene assigned. Closed in the default model.
- galactitol [cytosol] ⇌ galactitol [extracellular]. Transport of Galactitol, no gene assigned.
- 2 H+ [cytosol] + Glycerol 2-Phosphate [cytosol] → 2 H+ [extracellular] + Glycerol 2-Phosphate [extracellular]. Transport of Glycerol-2-Phosphate, no gene assigned. Closed in the default model.
- methylmalonate [cytosol] + Pi [extracellular] → Pi [cytosol] + methylmalonate [extracellular]. Transport of Methylmalonate, Antiport with Phsophate, no gene assigned. PMID 18213522. Closed in the default model.
- ATP [cytosol] + H2O [cytosol] + Hexadecanediocacid [cytosol] → ADP [cytosol] + H+ [cytosol] + Pi [cytosol] + Hexadecanediocacid [extracellular]. Transport of Hexadecanediocacid by FATP, no gene assigned. PMID 24653705, 9831619, 5555776, 23104810. Closed in the default model.
- Hexadecanediocacid [cytosol] ⇌ Hexadecanediocacid [extracellular]. Transport of Hexadecanediocacid by Diffusion, no gene assigned. PMID 10331655, 11478366.
- homogentisate [cytosol] ⇌ homogentisate [extracellular]. Transport of Homogentisate, no gene assigned.
- Homocitrulline [cytosol] ⇌ Homocitrulline [extracellular]. Transport of Homocitrulline, no gene assigned.
- H+ [extracellular] + 3-(3-Hydroxy-Phenyl)Propionate [extracellular] ⇌ H+ [cytosol] + 3-(3-Hydroxy-Phenyl)Propionate [cytosol]. 3- (3-Hydroxyphenyl)Propionate Transport via Proton Symport, Reversible into Caco 2 Cells, no gene assigned. PMID 15479001, 12663291, 12739169.
- hexanoyl-CoA [peroxisome] → hexanoyl-CoA [cytosol]. Transport of Hexanoate, Peroxisome, no gene assigned. Closed in the default model.
- hexanoyl-CoA [cytosol] ⇌ hexanoyl-CoA [mitochondria]. MAR00169, encoded by DBI.
- hexanoyl-CoA [cytosol] ⇌ hexanoyl-CoA [extracellular]. Transport of Hexanoate, Cytosol, no gene assigned.
- 20-COOH-LTB4 [cytosol] + ATP [cytosol] + H2O [cytosol] → ADP [cytosol] + H+ [cytosol] + Pi [cytosol] + 20-COOH-LTB4 [extracellular]. Transport of W-Carboxy Leukotriene B4, Active Transport, no gene assigned. PMID 7966417. Closed in the default model.
- 20-OH-LTB4 [endoplasmic reticulum] + ATP [endoplasmic reticulum] + H2O [endoplasmic reticulum] → 20-OH-LTB4 [cytosol] + ADP [endoplasmic reticulum] + H+ [endoplasmic reticulum] + Pi [endoplasmic reticulum]. Transport of W-Hydroxyl Leukotriene B4, Intracellular Transport, no gene assigned. PMID 7966417. Closed in the default model.
- 20-OH-LTB4 [cytosol] + ATP [cytosol] + H2O [cytosol] → ADP [cytosol] + H+ [cytosol] + Pi [cytosol] + 20-OH-LTB4 [extracellular]. Transport of W-Hydroxyl Leukotriene B4, Active Transport, no gene assigned. PMID 7966417. Closed in the default model.
- Na+ [cytosol] + L-pipecolate [cytosol] ⇌ Na+ [extracellular] + L-pipecolate [extracellular]. Transport of L-Pipecolic Acid by Sodium Symport, Extracellular, no gene assigned. PMID 7464982.
- Na+ [cytosol] + L-pipecolate [cytosol] ⇌ L-pipecolate [peroxisome] + Na+ [peroxisome]. Transport of L-Pipecolic Acid by Sodium Symport, Intracellular, no gene assigned. PMID 7464982.
- ATP [cytosol] + H2O [cytosol] + lathosterol [cytosol] → ADP [cytosol] + H+ [cytosol] + Pi [cytosol] + lathosterol [extracellular]. Transport of Lathosterol, Energy Dependant, no gene assigned. Closed in the default model.
- lathosterol [cytosol] ⇌ lathosterol [extracellular]. Transport of Lathosterol, Diffusion, no gene assigned.
- (R)-mevalonate [cytosol] ⇌ (R)-mevalonate [extracellular]. Transport of (R)-Mevalonate, no gene assigned. PMID 3643925.
- N-(omega)-hydroxyarginine [cytosol] → N-(omega)-hydroxyarginine [extracellular]. Transport of N- (Omega)-Hydroxyarginine, Diffusion, no gene assigned. Closed in the default model.
- phenylacetate [cytosol] ⇌ phenylacetate [extracellular]. Transport of Phenylacetate by Diffusion, no gene assigned.
- L-hydroxylysine [cytosol] ⇌ L-hydroxylysine [extracellular]. Transport of Erythro-5-Hydroxy-L-Lysinium, Diffusion, no gene assigned.
- 3-phosphoserine [cytosol] ⇌ 3-phosphoserine [extracellular]. Transport of O-Phospho-L-Serine, Diffusion, no gene assigned.
- saccharopine [cytosol] → saccharopine [mitochondria]. Transport of L-Saccharopinate, Intracellular, no gene assigned. Closed in the default model.
- saccharopine [cytosol] → saccharopine [extracellular]. Transport of L-Saccharopinate, Extracellular, no gene assigned. Closed in the default model.
- Sebacicacid [cytosol] ⇌ Sebacicacid [extracellular]. Transport of Sebacic Acid by Diffusion, no gene assigned. PMID 20086080, 16829065, 19801636, 10446294.
- Suberic Acid [cytosol] ⇌ Suberic Acid [extracellular]. Transport of Suberic Acid by Diffusion, no gene assigned. PMID 20086080, 16829065, 19801636, 10446294.
- ATP [cytosol] + H2O [cytosol] + Cia-5,8, Tetradecadienoic Acid [cytosol] → ADP [cytosol] + H+ [cytosol] + Pi [cytosol] + Cia-5,8, Tetradecadienoic Acid [extracellular]. Transport of Cis-5, 8-Tetradecadienoic Acid, Active Transport, no gene assigned. PMID 24653705, 9831619, 5555776, 23104810. Closed in the default model.
- Cia-5,8, Tetradecadienoic Acid [cytosol] → Cia-5,8, Tetradecadienoic Acid [extracellular]. Transport of Cis-5, 8-Tetradecadienoic Acid, Diffusion, no gene assigned. Closed in the default model.
- ATP [cytosol] + H2O [cytosol] + threonate [cytosol] → ADP [cytosol] + H+ [cytosol] + Pi [cytosol] + threonate [extracellular]. Transport of L-Threonate by Active Transport, no gene assigned. PMID 10420182. Closed in the default model.
- urocanate [cytosol] ⇌ urocanate [extracellular]. Transport of Urocanate, no gene assigned.
- 10-HETE [endoplasmic reticulum] + ATP [endoplasmic reticulum] + H2O [endoplasmic reticulum] → 10-HETE [cytosol] + ADP [endoplasmic reticulum] + H+ [endoplasmic reticulum] + Pi [endoplasmic reticulum]. Transport of W-Hydroxyl Arachidonic Acid, Intracellular, no gene assigned. PMID 24653705, 9831619, 5555776, 23104810. Closed in the default model.
- Acetyl Isoleucine (Chemspider Id: 9964364) [mitochondria] → Acetyl Isoleucine (Chemspider Id: 9964364) [cytosol]. Transport of Acetyl Isoleucine, Intracellular, no gene assigned. Closed in the default model.
- Acetyl Isoleucine (Chemspider Id: 9964364) [cytosol] → Acetyl Isoleucine (Chemspider Id: 9964364) [extracellular]. Transport of Acetyl Isoleucine, Extracellular, no gene assigned. Closed in the default model.
- N-Acetylleucine [mitochondria] → N-Acetylleucine [cytosol]. Transport of Acetyl Leucine, Intracellular, no gene assigned. Closed in the default model.
- N-Acetylleucine [cytosol] → N-Acetylleucine [extracellular]. Transport of Acetyl Leucine, Extracellular, no gene assigned. Closed in the default model.
- Acetylhomoserine [mitochondria] → Acetylhomoserine [cytosol]. Transport of Acetyl Homoserine, Intracellular, no gene assigned. Closed in the default model.
- Acetylhomoserine [cytosol] → Acetylhomoserine [extracellular]. Transport of Acetyl Homoserine, Extracellular, no gene assigned. Closed in the default model.
- Phenylacetylglycine_phacgly [cytosol] → Phenylacetylglycine_phacgly [extracellular]. Transport of Phenylacetylglycine, Extracellular, no gene assigned. Closed in the default model.
- ATP [cytosol] + estriol [cytosol] + H2O [cytosol] → ADP [cytosol] + estriol [extracellular] + H+ [cytosol] + Pi [cytosol]. Transport of Estriol, no gene assigned. PMID 19489700. Closed in the default model.
- P-Cresol [extracellular] → P-Cresol [cytosol]. P-Cresol Uptake into the Liver, no gene assigned. PMID 21343587. Closed in the default model.
- trehalose [extracellular] → trehalose [cytosol]. Transport of Trehalose, Reversible, no gene assigned. PMID 12065209. Closed in the default model.
- 16alpha-hydroxyestrone [cytosol] ⇌ 16alpha-hydroxyestrone [extracellular]. Transport of 16Alpha-Hydroxyestrone, no gene assigned. PMID 24870542.
- maltotetraose [extracellular] ⇌ maltotetraose [cytosol]. Transport of Maltotetraose, Reversible, no gene assigned. PMID 24870542.
- dihydrobiopterin [cytosol] ⇌ dihydrobiopterin [extracellular]. Transport of 6,7-Dihydrobiopterin, no gene assigned. PMID 24870542.
- H+ [extracellular] + Alanyl-Arginyl-Cysteine [extracellular] → H+ [cytosol] + Alanyl-Arginyl-Cysteine [cytosol]. Transport of AlaArgCys, Extracellular, encoded by SLC15A1 or SLC15A2. Closed in the default model.
- H+ [extracellular] + Alanyl-Arginyl-Glycine [extracellular] → H+ [cytosol] + Alanyl-Arginyl-Glycine [cytosol]. Transport of AlaArgGly, Extracellular, encoded by SLC15A1 or SLC15A2. Closed in the default model.
- H+ [extracellular] + Alanyl-Asparaginyl-Leucine [extracellular] → H+ [cytosol] + Alanyl-Asparaginyl-Leucine [cytosol]. Transport of AlaAsnLeu, Extracellular, encoded by SLC15A1 or SLC15A2. Closed in the default model.
- H+ [extracellular] + Alanyl-Glycyl-Lysine [extracellular] → H+ [cytosol] + Alanyl-Glycyl-Lysine [cytosol]. Transport of AlaGlyLys, Extracellular, encoded by SLC15A1 or SLC15A2. Closed in the default model.
- H+ [extracellular] + Alanyl-Histidyl-Alanine [extracellular] → H+ [cytosol] + Alanyl-Histidyl-Alanine [cytosol]. Transport of AlaHisAla, Extracellular, encoded by SLC15A1 or SLC15A2. Closed in the default model.
- H+ [extracellular] + Alanyl-Lysine-Threonine [extracellular] → H+ [cytosol] + Alanyl-Lysine-Threonine [cytosol]. Transport of AlaLysThr, Extracellular, encoded by SLC15A1 or SLC15A2. Closed in the default model.
- H+ [extracellular] + Arginyl-Alanyl-Alanine [extracellular] → H+ [cytosol] + Arginyl-Alanyl-Alanine [cytosol]. Transport of ArgAlaAla, Extracellular, encoded by SLC15A1 or SLC15A2. Closed in the default model.
- H+ [extracellular] + Arginyl-Alanine-Phenylalanine [extracellular] → H+ [cytosol] + Arginyl-Alanine-Phenylalanine [cytosol]. Transport of ArgAlaPhe, Extracellular, encoded by SLC15A1 or SLC15A2. Closed in the default model.
- H+ [extracellular] + Arginyl-Alanyl-Threonine [extracellular] → H+ [cytosol] + Arginyl-Alanyl-Threonine [cytosol]. Transport of ArgAlaThr, Extracellular, encoded by SLC15A1 or SLC15A2. Closed in the default model.
- H+ [extracellular] + Arginyl-Arginine [extracellular] → H+ [cytosol] + Arginyl-Arginine [cytosol]. Transport of ArgArg, Extracellular, encoded by SLC15A1 or SLC15A2. Closed in the default model.
- H+ [extracellular] + Arginyl-Arginyl-Lysine [extracellular] → H+ [cytosol] + Arginyl-Arginyl-Lysine [cytosol]. Transport of ArgArgLys, Extracellular, encoded by SLC15A1 or SLC15A2. Closed in the default model.
- H+ [extracellular] + Arginyl-Arginyl-Metheonine [extracellular] → H+ [cytosol] + Arginyl-Arginyl-Metheonine [cytosol]. Transport of ArgArgMet, Extracellular, encoded by SLC15A1 or SLC15A2. Closed in the default model.
- H+ [extracellular] + Arginyl-Cystinyl-Glycine [extracellular] → H+ [cytosol] + Arginyl-Cystinyl-Glycine [cytosol]. Transport of ArgCysGly, Extracellular, encoded by SLC15A1 or SLC15A2. Closed in the default model.
- H+ [extracellular] + Arginyl-Cystinyl-Serine [extracellular] → H+ [cytosol] + Arginyl-Cystinyl-Serine [cytosol]. Transport of ArgCysSer, Extracellular, encoded by SLC15A1 or SLC15A2. Closed in the default model.
- H+ [extracellular] + Arginyl-Glutamyl-Glutamate [extracellular] → H+ [cytosol] + Arginyl-Glutamyl-Glutamate [cytosol]. Transport of ArgGluGlu, Extracellular, encoded by SLC15A1 or SLC15A2. Closed in the default model.
- H+ [extracellular] + Arginyl-Glutamyl-Proline [extracellular] → H+ [cytosol] + Arginyl-Glutamyl-Proline [cytosol]. Transport of ArgGluPro, Extracellular, encoded by SLC15A1 or SLC15A2. Closed in the default model.
- H+ [extracellular] + Arginyl-Glycyl-Glycine [extracellular] → H+ [cytosol] + Arginyl-Glycyl-Glycine [cytosol]. Transport of ArgGlyGly, Extracellular, encoded by SLC15A1 or SLC15A2. Closed in the default model.
- H+ [extracellular] + Arginyl-Histidyl-Threonine [extracellular] → H+ [cytosol] + Arginyl-Histidyl-Threonine [cytosol]. Transport of ArgHisThr, Extracellular, encoded by SLC15A1 or SLC15A2. Closed in the default model.
- H+ [extracellular] + Arginyl-Leucyl-Phenylalanine [extracellular] → H+ [cytosol] + Arginyl-Leucyl-Phenylalanine [cytosol]. Transport of ArgLeuPhe, Extracellular, encoded by SLC15A1 or SLC15A2. Closed in the default model.
- H+ [extracellular] + Arginyl-Lysyl-Aspartate [extracellular] → H+ [cytosol] + Arginyl-Lysyl-Aspartate [cytosol]. Transport of ArgLysAsp, Extracellular, encoded by SLC15A1 or SLC15A2. Closed in the default model.
- H+ [extracellular] + Arginyl-Phenylalanine-Arginine [extracellular] → H+ [cytosol] + Arginyl-Phenylalanine-Arginine [cytosol]. Transport of ArgPheArg, Extracellular, encoded by SLC15A1 or SLC15A2. Closed in the default model.
- H+ [extracellular] + Arginyl-Prolyl-Methionine [extracellular] → H+ [cytosol] + Arginyl-Prolyl-Methionine [cytosol]. Transport of ArgProMet, Extracellular, encoded by SLC15A1 or SLC15A2. Closed in the default model.
- H+ [extracellular] + Arginyl-Prolyl-Threonine [extracellular] → H+ [cytosol] + Arginyl-Prolyl-Threonine [cytosol]. Transport of ArgProThr, Extracellular, encoded by SLC15A1 or SLC15A2. Closed in the default model.
- H+ [extracellular] + Arginyl-Seryl-Serine [extracellular] → H+ [cytosol] + Arginyl-Seryl-Serine [cytosol]. Transport of ArgSerSer, Extracellular, encoded by SLC15A1 or SLC15A2. Closed in the default model.
- H+ [extracellular] + Argtyrval [extracellular] → H+ [cytosol] + Argtyrval [cytosol]. Transport of ArgtyrVal, Extracellular, encoded by SLC15A1 or SLC15A2. Closed in the default model.
- H+ [extracellular] + Arginyl-Valyl-Cysteine [extracellular] → H+ [cytosol] + Arginyl-Valyl-Cysteine [cytosol]. Transport of ArgValCys, Extracellular, encoded by SLC15A1 or SLC15A2. Closed in the default model.
- H+ [extracellular] + Arginyl-Valyl-Tryptophan [extracellular] → H+ [cytosol] + Arginyl-Valyl-Tryptophan [cytosol]. Transport of ArgValTrp, Extracellular, encoded by SLC15A1 or SLC15A2. Closed in the default model.
- H+ [extracellular] + Asparaginyl-Asparaginyl-Arginine [extracellular] → H+ [cytosol] + Asparaginyl-Asparaginyl-Arginine [cytosol]. Transport of AsnAsnArg, Extracellular, encoded by SLC15A1 or SLC15A2. Closed in the default model.
- H+ [extracellular] + Asparaginyl-Cysteinyl-Cysteine [extracellular] → H+ [cytosol] + Asparaginyl-Cysteinyl-Cysteine [cytosol]. Transport of AsnCysCys, Extracellular, encoded by SLC15A1 or SLC15A2. Closed in the default model.
- H+ [extracellular] + Asparaginyl-Methionyl-Proline [extracellular] → H+ [cytosol] + Asparaginyl-Methionyl-Proline [cytosol]. Transport of AsnMetPro, Extracellular, encoded by SLC15A1 or SLC15A2. Closed in the default model.
- H+ [extracellular] + Asparaginyl-Phenylalanyl-Aspartate [extracellular] → H+ [cytosol] + Asparaginyl-Phenylalanyl-Aspartate [cytosol]. Transport of AsnPheAsp, Extracellular, encoded by SLC15A1 or SLC15A2. Closed in the default model.
- H+ [extracellular] + Asparaginyl-Phenylalanyl-Cysteine [extracellular] → H+ [cytosol] + Asparaginyl-Phenylalanyl-Cysteine [cytosol]. Transport of AsnPheCys, Extracellular, encoded by SLC15A1 or SLC15A2. Closed in the default model.
- H+ [extracellular] + Asparaginyl-Tyrosyl-Glycine [extracellular] → H+ [cytosol] + Asparaginyl-Tyrosyl-Glycine [cytosol]. Transport of AsntyrGly, Extracellular, encoded by SLC15A1 or SLC15A2. Closed in the default model.
- H+ [extracellular] + Asparaginyl-Tyrosyl-Phenylalanine [extracellular] → H+ [cytosol] + Asparaginyl-Tyrosyl-Phenylalanine [cytosol]. Transport of AsntyrPhe, Extracellular, encoded by SLC15A1 or SLC15A2. Closed in the default model.
- H+ [extracellular] + Asparaginyl-Tyrosyl-Threonine [extracellular] → H+ [cytosol] + Asparaginyl-Tyrosyl-Threonine [cytosol]. Transport of AsntyrThr, Extracellular, encoded by SLC15A1 or SLC15A2. Closed in the default model.
- H+ [extracellular] + Asparaginyl-Alanyl-Arginine [extracellular] → H+ [cytosol] + Asparaginyl-Alanyl-Arginine [cytosol]. Transport of AspAlaArg, Extracellular, encoded by SLC15A1 or SLC15A2. Closed in the default model.
- H+ [extracellular] + Aspartyl-Asparaginyl-Glutamate [extracellular] → H+ [cytosol] + Aspartyl-Asparaginyl-Glutamate [cytosol]. Transport of AspAsnGlu, Extracellular, encoded by SLC15A1 or SLC15A2. Closed in the default model.
- H+ [extracellular] + Aspartyl-Glutamate [extracellular] → H+ [cytosol] + Aspartyl-Glutamate [cytosol]. Transport of AspGlu, Extracellular, encoded by SLC15A1 or SLC15A2. Closed in the default model.
- H+ [extracellular] + Aspartyl-Glutamyl-Proline [extracellular] → H+ [cytosol] + Aspartyl-Glutamyl-Proline [cytosol]. Transport of AspGluPro, Extracellular, encoded by SLC15A1 or SLC15A2. Closed in the default model.
- H+ [extracellular] + Aspartyl-Glutamyl-Tryptophan [extracellular] → H+ [cytosol] + Aspartyl-Glutamyl-Tryptophan [cytosol]. Transport of AspGluTrp, Extracellular, encoded by SLC15A1 or SLC15A2. Closed in the default model.
- H+ [extracellular] + Aspartyl-Histidyl-Cysteine [extracellular] → H+ [cytosol] + Aspartyl-Histidyl-Cysteine [cytosol]. Transport of AspHisCys, Extracellular, encoded by SLC15A1 or SLC15A2. Closed in the default model.
- H+ [extracellular] + Aspartyl-Histidyl-Proline [extracellular] → H+ [cytosol] + Aspartyl-Histidyl-Proline [cytosol]. Transport of AspHisPro, Extracellular, encoded by SLC15A1 or SLC15A2. Closed in the default model.
- H+ [extracellular] + Aspartyl-Lysyl-Glutamate [extracellular] → H+ [cytosol] + Aspartyl-Lysyl-Glutamate [cytosol]. Transport of AspLysGlu, Extracellular, encoded by SLC15A1 or SLC15A2. Closed in the default model.
- H+ [extracellular] + Aspartyl-Lysyl-Histidine [extracellular] → H+ [cytosol] + Aspartyl-Lysyl-Histidine [cytosol]. Transport of AspLysHis, Extracellular, encoded by SLC15A1 or SLC15A2. Closed in the default model.
- H+ [extracellular] + Aspartyl-Methionyl-Aspartate [extracellular] → H+ [cytosol] + Aspartyl-Methionyl-Aspartate [cytosol]. Transport of AspMetAsp, Extracellular, encoded by SLC15A1 or SLC15A2. Closed in the default model.
- H+ [extracellular] + Aspartyl-Prolyl-Lysine [extracellular] → H+ [cytosol] + Aspartyl-Prolyl-Lysine [cytosol]. Transport of AspProLys, Extracellular, encoded by SLC15A1 or SLC15A2. Closed in the default model.
- H+ [extracellular] + Aspartyl-Valyl-Asparagine [extracellular] → H+ [cytosol] + Aspartyl-Valyl-Asparagine [cytosol]. Transport of AspValAsn, Extracellular, encoded by SLC15A1 or SLC15A2. Closed in the default model.
- H+ [extracellular] + Cystyl-Asparaginyl-Methionine [extracellular] → H+ [cytosol] + Cystyl-Asparaginyl-Methionine [cytosol]. Transport of CysAsnMet, Extracellular, encoded by SLC15A1 or SLC15A2. Closed in the default model.
- H+ [extracellular] + Cystyl-Aspartyl-Phenylalanine [extracellular] → H+ [cytosol] + Cystyl-Aspartyl-Phenylalanine [cytosol]. Transport of CysAspPhe, Extracellular, encoded by SLC15A1 or SLC15A2. Closed in the default model.
- H+ [extracellular] + Cystyl-Cysteine [extracellular] → H+ [cytosol] + Cystyl-Cysteine [cytosol]. Transport of CysCys, Extracellular, encoded by SLC15A1 or SLC15A2. Closed in the default model.
- H+ [extracellular] + Cystyl-Glutaminyl-Methionine [extracellular] → H+ [cytosol] + Cystyl-Glutaminyl-Methionine [cytosol]. Transport of CysGlnMet, Extracellular, encoded by SLC15A1 or SLC15A2. Closed in the default model.
- H+ [extracellular] + Cystyl-Glutamyl-Histidine [extracellular] → H+ [cytosol] + Cystyl-Glutamyl-Histidine [cytosol]. Transport of CysGluHis, Extracellular, encoded by SLC15A1 or SLC15A2. Closed in the default model.
- H+ [extracellular] + Cystyl-Glutamyl-Tryptophan [extracellular] → H+ [cytosol] + Cystyl-Glutamyl-Tryptophan [cytosol]. Transport of CysGluTrp, Extracellular, encoded by SLC15A1 or SLC15A2. Closed in the default model.
- H+ [extracellular] + Cystyl-Leucyl-Threonine [extracellular] → H+ [cytosol] + Cystyl-Leucyl-Threonine [cytosol]. Transport of CysLeuThr, Extracellular, encoded by SLC15A1 or SLC15A2. Closed in the default model.
- H+ [extracellular] + Cystyl-Seryl-Methionine [extracellular] → H+ [cytosol] + Cystyl-Seryl-Methionine [cytosol]. Transport of CysSerMet, Extracellular, encoded by SLC15A1 or SLC15A2. Closed in the default model.
- H+ [extracellular] + Cystyl-Tyrosyl-Asparagine [extracellular] → H+ [cytosol] + Cystyl-Tyrosyl-Asparagine [cytosol]. Transport of CystyrAsn, Extracellular, encoded by SLC15A1 or SLC15A2. Closed in the default model.
- H+ [extracellular] + Glutaminyl-Asparaginyl-Glutamine [extracellular] → H+ [cytosol] + Glutaminyl-Asparaginyl-Glutamine [cytosol]. Transport of GlnAsnGln, Extracellular, encoded by SLC15A1 or SLC15A2. Closed in the default model.
- H+ [extracellular] + Glutaminyl-Histidyl-Histidine [extracellular] → H+ [cytosol] + Glutaminyl-Histidyl-Histidine [cytosol]. Transport of GlnHisHis, Extracellular, encoded by SLC15A1 or SLC15A2. Closed in the default model.
- H+ [extracellular] + Glutaminyl-Histidyl-Lysine [extracellular] → H+ [cytosol] + Glutaminyl-Histidyl-Lysine [cytosol]. Transport of GlnHisLys, Extracellular, encoded by SLC15A1 or SLC15A2. Closed in the default model.
- H+ [extracellular] + Glutaminyl-Lysyl-Lysine [extracellular] → H+ [cytosol] + Glutaminyl-Lysyl-Lysine [cytosol]. Transport of GlnLysLys, Extracellular, encoded by SLC15A1 or SLC15A2. Closed in the default model.
- H+ [extracellular] + Glutaminyl-Lysyl-Tryptophan [extracellular] → H+ [cytosol] + Glutaminyl-Lysyl-Tryptophan [cytosol]. Transport of GlnLysTrp, Extracellular, encoded by SLC15A1 or SLC15A2. Closed in the default model.
- H+ [extracellular] + Glutaminyl-Prolyl-Glutamate [extracellular] → H+ [cytosol] + Glutaminyl-Prolyl-Glutamate [cytosol]. Transport of GlnProGlu, Extracellular, encoded by SLC15A1 or SLC15A2. Closed in the default model.
- H+ [extracellular] + Glutaminyl-Tryptophanyl-Glutamate [extracellular] → H+ [cytosol] + Glutaminyl-Tryptophanyl-Glutamate [cytosol]. Transport of GlnTrpGlu, Extracellular, encoded by SLC15A1 or SLC15A2. Closed in the default model.
- H+ [extracellular] + Glutaminyl-Tyrosyl-Leucine [extracellular] → H+ [cytosol] + Glutaminyl-Tyrosyl-Leucine [cytosol]. Transport of GlntyrLeu, Extracellular, encoded by SLC15A1 or SLC15A2. Closed in the default model.
- H+ [extracellular] + Glutaminyl-Arginyl-Leucine [extracellular] → H+ [cytosol] + Glutaminyl-Arginyl-Leucine [cytosol]. Transport of GluArgLeu, Extracellular, encoded by SLC15A1 or SLC15A2. Closed in the default model.
- H+ [extracellular] + Glutaminyl-Asparaginyl-Leucine [extracellular] → H+ [cytosol] + Glutaminyl-Asparaginyl-Leucine [cytosol]. Transport of GluAsnLeu, Extracellular, encoded by SLC15A1 or SLC15A2. Closed in the default model.
- H+ [extracellular] + Glutamyl-Glutamate [extracellular] → H+ [cytosol] + Glutamyl-Glutamate [cytosol]. Transport of GluGlu, Extracellular, encoded by SLC15A1 or SLC15A2. Closed in the default model.
- H+ [extracellular] + Glutamyl-Isoleucyl-Lysine [extracellular] → H+ [cytosol] + Glutamyl-Isoleucyl-Lysine [cytosol]. Transport of GluIleLys, Extracellular, encoded by SLC15A1 or SLC15A2. Closed in the default model.
- H+ [extracellular] + Glutamyl-Leucine [extracellular] → H+ [cytosol] + Glutamyl-Leucine [cytosol]. Transport of GluLeu, Extracellular, encoded by SLC15A1 or SLC15A2. Closed in the default model.
- H+ [extracellular] + Glutamyl-Methionine [extracellular] → H+ [cytosol] + Glutamyl-Methionine [cytosol]. Transport of GluMet, Extracellular, encoded by SLC15A1 or SLC15A2. Closed in the default model.
- H+ [extracellular] + Glutamyl-Methioninyl-Histidine [extracellular] → H+ [cytosol] + Glutamyl-Methioninyl-Histidine [cytosol]. Transport of GluMetHis, Extracellular, encoded by SLC15A1 or SLC15A2. Closed in the default model.
- H+ [extracellular] + Glutamyl-Threonine [extracellular] → H+ [cytosol] + Glutamyl-Threonine [cytosol]. Transport of GluThr, Extracellular, encoded by SLC15A1 or SLC15A2. Closed in the default model.
- H+ [extracellular] + Glutamyl-Threonyl-Lysine [extracellular] → H+ [cytosol] + Glutamyl-Threonyl-Lysine [cytosol]. Transport of GluThrLys, Extracellular, encoded by SLC15A1 or SLC15A2. Closed in the default model.
- H+ [extracellular] + Glutamyl-Tryptophanyl-Alanine [extracellular] → H+ [cytosol] + Glutamyl-Tryptophanyl-Alanine [cytosol]. Transport of GluTrpAla, Extracellular, encoded by SLC15A1 or SLC15A2. Closed in the default model.
- H+ [extracellular] + Glycyl-Histidyl-Asparagine [extracellular] → H+ [cytosol] + Glycyl-Histidyl-Asparagine [cytosol]. Transport of GlyHisAsn, Extracellular, encoded by SLC15A1 or SLC15A2. Closed in the default model.
- H+ [extracellular] + Glycyl-Histidyl-Lysine [extracellular] → H+ [cytosol] + Glycyl-Histidyl-Lysine [cytosol]. Transport of GlyHisLys, Extracellular, encoded by SLC15A1 or SLC15A2. Closed in the default model.
- H+ [extracellular] + Glycyl-Lysyl-Cysteine [extracellular] → H+ [cytosol] + Glycyl-Lysyl-Cysteine [cytosol]. Transport of GlyLysCys, Extracellular, encoded by SLC15A1 or SLC15A2. Closed in the default model.
- H+ [extracellular] + Glycyl-Lysyl-Phenylalanine [extracellular] → H+ [cytosol] + Glycyl-Lysyl-Phenylalanine [cytosol]. Transport of GlyLysPhe, Extracellular, encoded by SLC15A1 or SLC15A2. Closed in the default model.
- H+ [extracellular] + Glycyl-Tyrosyl-Lysine [extracellular] → H+ [cytosol] + Glycyl-Tyrosyl-Lysine [cytosol]. Transport of GlytyrLys, Extracellular, encoded by SLC15A1 or SLC15A2. Closed in the default model.
- H+ [extracellular] + Glycyl-Valyl-Histidine [extracellular] → H+ [cytosol] + Glycyl-Valyl-Histidine [cytosol]. Transport of GlyValHis, Extracellular, encoded by SLC15A1 or SLC15A2. Closed in the default model.
- H+ [extracellular] + Histidyl-Arginyl-Cysteine [extracellular] → H+ [cytosol] + Histidyl-Arginyl-Cysteine [cytosol]. Transport of HisArgCys, Extracellular, encoded by SLC15A1 or SLC15A2. Closed in the default model.
- H+ [extracellular] + Histidyl-Arginyl-Serine [extracellular] → H+ [cytosol] + Histidyl-Arginyl-Serine [cytosol]. Transport of HisArgSer, Extracellular, encoded by SLC15A1 or SLC15A2. Closed in the default model.
- H+ [extracellular] + Histidyl-Aspartate [extracellular] → H+ [cytosol] + Histidyl-Aspartate [cytosol]. Transport of HisAsp, Extracellular, encoded by SLC15A1 or SLC15A2. Closed in the default model.
- H+ [extracellular] + Histidyl-Cystyl-Cysteine [extracellular] → H+ [cytosol] + Histidyl-Cystyl-Cysteine [cytosol]. Transport of HisCysCys, Extracellular, encoded by SLC15A1 or SLC15A2. Closed in the default model.
- H+ [extracellular] + Histidyl-Glutaminyl-Alanine [extracellular] → H+ [cytosol] + Histidyl-Glutaminyl-Alanine [cytosol]. Transport of HisGlnAla, Extracellular, encoded by SLC15A1 or SLC15A2. Closed in the default model.
- H+ [extracellular] + Histidyl-Glutamate [extracellular] → H+ [cytosol] + Histidyl-Glutamate [cytosol]. Transport of HisGlu, Extracellular, encoded by SLC15A1 or SLC15A2. Closed in the default model.
- H+ [extracellular] + Histidyl-Glutamyl-Glutamine [extracellular] → H+ [cytosol] + Histidyl-Glutamyl-Glutamine [cytosol]. Transport of HisGluGln, Extracellular, encoded by SLC15A1 or SLC15A2. Closed in the default model.
- H+ [extracellular] + Histidyl-Lysyl-Lysine [extracellular] → H+ [cytosol] + Histidyl-Lysyl-Lysine [cytosol]. Transport of HisGlyLys, Extracellular, encoded by SLC15A1 or SLC15A2. Closed in the default model.
- H+ [extracellular] + Histidyl-Histidyl-Lysine [extracellular] → H+ [cytosol] + Histidyl-Histidyl-Lysine [cytosol]. Transport of HisHisLys, Extracellular, encoded by SLC15A1 or SLC15A2. Closed in the default model.
- H+ [extracellular] + Histidyl-Lysyl-Alanine [extracellular] → H+ [cytosol] + Histidyl-Lysyl-Alanine [cytosol]. Transport of HisLysAla, Extracellular, encoded by SLC15A1 or SLC15A2. Closed in the default model.
- H+ [extracellular] + Histidyl-Lysyl-Glutamate [extracellular] → H+ [cytosol] + Histidyl-Lysyl-Glutamate [cytosol]. Transport of HisLysGlu, Extracellular, encoded by SLC15A1 or SLC15A2. Closed in the default model.
- H+ [extracellular] + Histidyl-Lysyl-Isoleucine [extracellular] → H+ [cytosol] + Histidyl-Lysyl-Isoleucine [cytosol]. Transport of HisLysIle, Extracellular, encoded by SLC15A1 or SLC15A2. Closed in the default model.
- H+ [extracellular] + Histidyl-Lysyl-Threonine [extracellular] → H+ [cytosol] + Histidyl-Lysyl-Threonine [cytosol]. Transport of HisLysThr, Extracellular, encoded by SLC15A1 or SLC15A2. Closed in the default model.
- H+ [extracellular] + Histidyl-Lysyl-Valine [extracellular] → H+ [cytosol] + Histidyl-Lysyl-Valine [cytosol]. Transport of HisLysVal, Extracellular, encoded by SLC15A1 or SLC15A2. Closed in the default model.
- H+ [extracellular] + Histidyl-Methionine [extracellular] → H+ [cytosol] + Histidyl-Methionine [cytosol]. Transport of HisMet, Extracellular, encoded by SLC15A1 or SLC15A2. Closed in the default model.
- H+ [extracellular] + Histidyl-Methionyl-Glutamine [extracellular] → H+ [cytosol] + Histidyl-Methionyl-Glutamine [cytosol]. Transport of HisMetGln, Extracellular, encoded by SLC15A1 or SLC15A2. Closed in the default model.
- H+ [extracellular] + Histidyl-Phenylalanyl-Arginine [extracellular] → H+ [cytosol] + Histidyl-Phenylalanyl-Arginine [cytosol]. Transport of HisPheArg, Extracellular, encoded by SLC15A1 or SLC15A2. Closed in the default model.
- H+ [extracellular] + Histidyl-Prolyl-Lysine [extracellular] → H+ [cytosol] + Histidyl-Prolyl-Lysine [cytosol]. Transport of HisProLys, Extracellular, encoded by SLC15A1 or SLC15A2. Closed in the default model.
- H+ [extracellular] + Histidyl-Tryptophanyl-Histidine [extracellular] → H+ [cytosol] + Histidyl-Tryptophanyl-Histidine [cytosol]. Transport of HisTrpHis, Extracellular, encoded by SLC15A1 or SLC15A2. Closed in the default model.
- H+ [extracellular] + Isoleucyl-Arginyl-Isoleucine [extracellular] → H+ [cytosol] + Isoleucyl-Arginyl-Isoleucine [cytosol]. Transport of IleArgIle, Extracellular, encoded by SLC15A1 or SLC15A2. Closed in the default model.
- H+ [extracellular] + Isoleucyl-Asparaginyl-Histidine [extracellular] → H+ [cytosol] + Isoleucyl-Asparaginyl-Histidine [cytosol]. Transport of IleAsnHis, Extracellular, encoded by SLC15A1 or SLC15A2. Closed in the default model.

Subsystem: Transport reactions